iSDY_1059 (pascalaldo/bigg_models_data): Folate Metabolism
Organism: an organism or community that the file does not name
8 reactions and 9 genes.
The model file names no subsystems; reactions are grouped by the subsystem or pathway that their identifiers have in BiGG, VMH, KEGG or MetaCyc, so a group may be only a fragment of its pathway.

1. Aminomethyltransferase (FOMETRi), EC 2.1.2.10
   5-Formyltetrahydrofolate + H+ -> H2O + 5,10-Methenyltetrahydrofolate  (cytosol)
   Genes: SDY_3170

2. methenyltetrahydrofolate cyclohydrolase (MTHFC), EC 1.5.1.15, 3.5.4.9
   H2O + 5,10-Methenyltetrahydrofolate <-> 10-Formyltetrahydrofolate + H+  (cytosol)
   Genes: SDY_0281

3. formyltetrahydrofolate deformylase (FTHFD), EC 3.5.1.10
   10-Formyltetrahydrofolate + H2O -> Formate + H+ + 5,6,7,8-Tetrahydrofolate  (cytosol)
   Genes: SDY_1284

4. formate-tetrahydrofolate ligase (FTHFLi), EC 6.3.4.3
   ATP + Formate + 5,6,7,8-Tetrahydrofolate -> 10-Formyltetrahydrofolate + ADP + Phosphate  (cytosol)

5. Glycine Cleavage System (GLYCL), EC 1.4.4.2, 1.8.1.4, 2.1.2.10
   Glycine + NAD+ + 5,6,7,8-Tetrahydrofolate -> CO2 + 5,10-Methylenetetrahydrofolate + NADH + Ammonium  (cytosol)
   Genes: SDY_3177 and SDY_3178 and SDY_3176 and SDY_0146

6. methylenetetrahydrofolate dehydrogenase (NADP) (MTHFD), EC 1.5.1.5
   5,10-Methylenetetrahydrofolate + NADP+ <-> 5,10-Methenyltetrahydrofolate + NADPH  (cytosol)
   Genes: SDY_0281

7. Tetrahydrofolate aminomethyltransferase (THFAT), EC 2.1.2.10
   H2O + 5,10-Methenyltetrahydrofolate -> 5-Formyltetrahydrofolate + H+  (cytosol)
   Genes: SDY_2741

8. 5,10-methylenetetrahydrofolate reductase (NADH) (MTHFR2), EC 1.5.1.20
   2 H+ + 5,10-Methylenetetrahydrofolate + NADH -> 5-Methyltetrahydrofolate + NAD+  (cytosol)
   Genes: SDY_3776